One subsystem of Path2Models BMID000000141529, a genome-scale metabolic model of Desulfovibrio vulgaris (strain Hildenborough / ATCC 29579 / NCIMB 8303): 19 reactions and 14 genes.
The model assigns no subsystems; reactions are grouped by the KEGG pathway of their KEGG reaction, so a group may be only a fragment of its pathway. Arrows are two-way because the pipeline did not curate directions.

1. 5,10-methylenetetrahydrofolate,NADPH:dUMP C-methyltransferase, EC 2.1.1.148
   H(+) + (6R)-5,10-methylenetetrahydrofolate + dUMP + NADPH <-> dTMP + NADP(+) + (6S)-5,6,7,8-tetrahydrofolate  (intracellular)
   Genes: DVU2254

2. 5-methyltetrahydrofolate:NADP+ oxidoreductase, EC 1.5.1.20, 1.7.99.5
   H(+) + (6R)-5,10-methylenetetrahydrofolate + NADPH <-> 5-methyltetrahydrofolate(2-) + NADP(+)  (intracellular)
   Genes: DVU0997

3. 5-Methyltetrahydrofolate:L-homocysteine S-methyltransferase, EC 2.1.1.13, 2.1.1.14
   L-methionine zwitterion + (6S)-5,6,7,8-tetrahydrofolate <-> homocysteine zwitterion + 5-methyltetrahydrofolate(2-)  (intracellular)
   Genes: DVU1585 or DVU3371

4. 5-methyltetrahydrofolate:NAD+ oxidoreductase, EC 1.5.1.20
   H(+) + NADH(2-) + (6R)-5,10-methylenetetrahydrofolate <-> 5-methyltetrahydrofolate(2-) + NAD(+)  (intracellular)
   Genes: DVU0997

5. 5-methyltetrahydrofolate:ferredoxin oxidoreductase, EC 1.5.7.1
   2 H(+) + 2 reduced ferredoxin + (6R)-5,10-methylenetetrahydrofolate <-> 2 oxidized ferredoxin + 5-methyltetrahydrofolate(2-)  (intracellular)
   Genes: DVU0997

6. 5,10-methylenetetrahydrofolate:NAD+ oxidoreductase, EC 1.5.1.15, 1.5.1.5
   (6R)-5,10-methylenetetrahydrofolate + NAD(+) <-> NADH(2-) + (6R)-5,10-methenyltetrahydrofolate  (intracellular)
   Genes: DVU0323

7. R04326, EC 2.1.2.2
   H2O + N(1)-(5-phospho-D-ribosyl)glycinamide(1-) + (6R)-5,10-methenyltetrahydrofolate <-> 2 H(+) + N(2)-formyl-N(1)-(5-phospho-D-ribosyl)glycinamide(2-) + (6S)-5,6,7,8-tetrahydrofolate  (intracellular)
   Genes: DVU0723 or DVU0736

8. 10-Formyltetrahydrofolate:5'-phosphoribosylglycinamide formyltransferase, EC 2.1.2.2
   H(+) + N(2)-formyl-N(1)-(5-phospho-D-ribosyl)glycinamide(2-) + (6S)-5,6,7,8-tetrahydrofolate <-> 10-formyltetrahydrofolate(2-) + N(1)-(5-phospho-D-ribosyl)glycinamide(1-)  (intracellular)
   Genes: DVU0723 or DVU0736 or DVU3206

9. 10-Formyltetrahydrofolate:5'-phosphoribosyl-5-amino-4-imidazolecarboxamide formyltransferase, EC 2.1.2.3
   10-formyltetrahydrofolate(2-) + 5-amino-1-(5-phospho-D-ribosyl)imidazole-4-carboxamide(2-) <-> 5-formamido-1-(5-phospho-D-ribosyl)imidazole-4-carboxamide(2-) + (6S)-5,6,7,8-tetrahydrofolate  (intracellular)
   Genes: DVU3206 or DVU0723 or DVU0736

10. 5,10-Methylenetetrahydrofolate:glycine hydroxymethyltransferase, EC 2.1.2.1
   (6R)-5,10-methylenetetrahydrofolate + H2O + glycine <-> L-serine + (6S)-5,6,7,8-tetrahydrofolate  (intracellular)
   Genes: DVU1203 or DVU1684

11. S-aminomethyldihydrolipoylprotein:(6S)-tetrahydrofolate aminomethyltransferase (ammonia-forming), EC 2.1.2.10
   NH4(+) + dihydrolipoylprotein + (6R)-5,10-methylenetetrahydrofolate <-> (6S)-5,6,7,8-tetrahydrofolate + S(8)-aminomethyldihydrolipoylprotein  (intracellular)
   Genes: DVU1684 or DVU1203

12. 10-Formyltetrahydrofolate amidohydrolase, EC 3.5.1.10
   H2O + 10-formyltetrahydrofolate(2-) <-> H(+) + formate + (6S)-5,6,7,8-tetrahydrofolate  (intracellular)
   Genes: DVU1540

13. Formate:tetrahydrofolate ligase (ADP-forming), EC 3.5.4.9, 6.3.4.3
   ATP + formate + (6S)-5,6,7,8-tetrahydrofolate <-> 10-formyltetrahydrofolate(2-) + ADP + phosphate  (intracellular)
   Genes: DVU0723 or DVU0736 or DVU3206

14. 5,10-Methenyltetrahydrofolate 5-hydrolase (decyclizing), EC 3.5.4.9, 6.3.4.3
   H2O + (6R)-5,10-methenyltetrahydrofolate <-> H(+) + 10-formyltetrahydrofolate(2-)  (intracellular)
   Genes: DVU0323

15. 10-Formyltetrahydrofolate:L-methionyl-tRNA N-formyltransferase, EC 2.1.2.9
   (6S)-5,6,7,8-tetrahydrofolate + N-formylmethionyl-tRNA(fMet) <-> 10-formyltetrahydrofolate(2-) + Met-tRNA(Met)  (intracellular)
   Genes: DVU2999 or DVU3365

16. 5,10-Methylenetetrahydrofolate:D-alanine 2-hydroxymethyltransferase, EC 2.1.2.7
   D-alanine zwitterion + (6R)-5,10-methylenetetrahydrofolate + H2O <-> 2-methylserine zwitterion + (6S)-5,6,7,8-tetrahydrofolate  (intracellular)
   Genes: DVU1203 or DVU1684

17. 5,10-methylenetetrahydrofolate:NADP+ oxidoreductase, EC 1.5.1.5
   (6R)-5,10-methylenetetrahydrofolate + NADP(+) <-> (6R)-5,10-methenyltetrahydrofolate + NADPH  (intracellular)
   Genes: DVU0323

18. 5-Formyltetrahydrofolate cyclo-ligase (ADP-forming), EC 6.3.3.2
   H(+) + ATP + 5-Formyltetrahydrofolate <-> H(+) + (6R)-5,10-methenyltetrahydrofolate + ADP + phosphate  (intracellular)
   Genes: DVU0366

19. S-Aminomethyldihydrolipoylprotein:(6S)-tetrahydrofolate aminomethyltransferase (ammonia-forming), EC 2.1.2.10
   H2O + (6R)-5,10-methenyltetrahydrofolate <-> H(+) + 5-Formyltetrahydrofolate  (intracellular)
   Genes: DVU1684

Subsystem: One carbon pool by folate